Gut microbiome atlas model msp_1365: Glutathione metabolism
Organism: Megasphaera sp. UBA1696 (metagenomic species pangenome msp_1365)
8 reactions.
The model file names no subsystems; reactions are grouped by the subsystem or pathway that their identifiers have in BiGG, VMH, KEGG or MetaCyc, so a group may be only a fragment of its pathway.

1. S-adenosylmethioninamine:cadaverine 3-aminopropyltransferase, EC 2.5.1.16
   S-Adenosylmethioninamine + Cadaverine -> H+ + 5-Methylthioadenosine + Aminopropylcadaverine  (cytosol)

2. glutathione:NADP+ oxidoreductase, EC 1.6.4.2, 1.8.1.7
   NADPH + H+ + Oxidized glutathione -> NADP + 2 GSH  (cytosol)

3. Glutathione:hydrogen-peroxide oxidoreductase, EC 1.11.1.9
   H2O2 + 2 GSH -> 2 H2O + Oxidized glutathione  (cytosol)

4. glutathione hydralase (periplasmic), EC 2.3.2.2, 3.4.11.4
   H2O + GSH <-> L-Glutamate + Cys-Gly  (cytosol)

5. membrane alanyl aminopeptidase, EC 3.4.11.2, 3.4.11.1, 3.4.11.23, 3.4.13.3
   H2O + Cys-Gly <-> Glycine + L-Cysteine  (cytosol)

6. (5-Glutamyl)-peptide:amino-acid 5-glutamyltransferase, EC 2.3.2.2
   GSH + L-Amino acid <-> Cys-Gly + (5-L-Glutamyl)-L-amino acid  (cytosol)

7. 2'-deoxyribonucleoside-diphosphate:tryparedoxin-disulfide, EC 1.17.4.1
   H2O + 2'-Deoxyribonucleoside diphosphate + Tryparedoxin disulfide -> 2 H+ + Ribonucleoside diphosphate + Tryparedoxin  (cytosol)

8. 2'-deoxyribonucleoside-diphosphate:trypanothione-disulfide, EC 1.17.4.1
   TSH + Ribonucleoside diphosphate -> H2O + TSST + 2'-Deoxyribonucleoside diphosphate  (cytosol)